A KEGG organism pathway
Organism: Cupriavidus necator H16 (Prokaryotes > Bacteria > Betaproteobacteria > Cupriavidus)
Derived from the reference map by orthology, which does not show that the pathway is active here.

[Reactions]
- UDP-glucose <=> UDP-glucuronate. UDP-glucose + H2O + 2 NAD+ <=> UDP-glucuronate + 2 NADH + 2 H+ (R00286, EC 1.1.1.22). Catalysed by UDPglucose 6-dehydrogenase: ugd (H16_A0802).
- D-Glucose 1-phosphate => UDP-glucose. UTP + D-Glucose 1-phosphate <=> Diphosphate + UDP-glucose (R00289, EC 2.7.7.9). Catalysed by UTP--glucose-1-phosphate uridylyltransferase: galU (H16_A2752).
- D-Fructuronate <=> D-Mannonate. D-Mannonate + NAD+ <=> D-Fructuronate + NADH + H+ (R02454, EC 1.1.1.57). Catalysed by fructuronate reductase: mtlD (H16_A1937).
- D-Mannonate <=> 2-Dehydro-3-deoxy-D-gluconate. D-Mannonate <=> 2-Dehydro-3-deoxy-D-gluconate + H2O (R05606, EC 4.2.1.8). Catalysed by mannonate dehydratase: rspA (H16_A1935).
- D-Altronate => 2-Dehydro-3-deoxy-D-gluconate. D-Altronate <=> 2-Dehydro-3-deoxy-D-gluconate + H2O (R01540, EC 4.2.1.7). Catalysed by altronate dehydratase small subunit: h16_A1259 (H16_A1259); altronate dehydratase large subunit: h16_A1258 (H16_A1258).
- L-Gulonate <=> D-Fructuronate. L-Gulonate + NAD+ <=> D-Fructuronate + NADH + H+ (R10848, EC 1.1.1.380). Catalysed by L-gulonate 5-dehydrogenase: tdh (H16_A1934).
- 2,5-Dioxopentanoate => 2-Oxoglutarate. 2,5-Dioxopentanoate + NADP+ + H2O <=> 2-Oxoglutarate + NADPH + H+ (R00264, EC 1.2.1.26). Catalysed by 2,5-dioxopentanoate dehydrogenase: h16_B0130 (H16_B0130), h16_B0212 (H16_B0212), h16_B0322 (H16_B0322).
- 2,5-Dioxopentanoate => 2-Oxoglutarate. 2,5-Dioxopentanoate + NAD+ + H2O <=> 2-Oxoglutarate + NADH + H+ (R11768, EC 1.2.1.-). Catalysed by alpha-ketoglutaric semialdehyde dehydrogenase: h16_B1879 (H16_B1879).
- D-Ribulose 5-phosphate <=> D-Xylulose 5-phosphate (R01529, EC 5.1.3.1). Catalysed by ribulose-phosphate 3-epimerase: rpe (H16_A3317), cbbE2 (H16_B1391), cbbEp (PHG423).
- D-Ribulose 1-phosphate <=> Glycerone phosphate + Glycolaldehyde (R12696, EC 4.1.2.17). Catalysed by L-fuculose-phosphate aldolase: h16_A1896 (H16_A1896), h16_B2000 (H16_B2000).

The pathway described above: Pentose and glucuronate interconversions - Cupriavidus necator H16
KEGG pathway reh00040
Class: Metabolism > Carbohydrate metabolism
